iBsu1103 (SophiaSantos/DesignOptimizationMicrobialCommunities): Naphthalene degradation
Organism: an organism or community that the file does not name
4 reactions.
The model file names no subsystems; reactions are grouped by the subsystem or pathway that their identifiers have in BiGG, VMH, KEGG or MetaCyc, so a group may be only a fragment of its pathway.

1. salicylate,NADH:oxygen oxidoreductase, EC 1.14.13.1
   2 H+ + 4-Methylsalicylate_C8H7O3 + NADH_C21H27N7O14P2 + Oxygen => H2O_H2O + NAD+_C21H26N7O14P2 + 4-Methylcatechol + CO2_CO2  (cytosol)

2. salicylate,NADH:oxygen oxidoreductase, EC 1.14.13.1
   2 H+ + NADH_C21H27N7O14P2 + Oxygen + 4-Hydroxymethylsalicylate_C8H7O4 => 4-Hydroxymethylcatechol_C7H8O3 + H2O_H2O + NAD+_C21H26N7O14P2 + CO2_CO2  (cytosol)

3. rxn04712, EC 4.1.99.-
   Fumarate_C4H2O4 + 2-Methylnaphthalene_C11H10 => Naphthyl-2-methyl-succinic acid  (cytosol)

4. salicylate,NADH:oxygen oxidoreductase, EC 1.14.13.1
   2 H+ + 3-Methylsalicylate_C8H7O3 + NADH_C21H27N7O14P2 + Oxygen => H2O_H2O + NAD+_C21H26N7O14P2 + 2,3-Dihydroxytoluene + CO2_CO2  (cytosol)